Path2Models BMID000000141401: Glycine, serine and threonine metabolism
Organism: Salmonella paratyphi A (strain ATCC 9150 / SARB42)
32 reactions and 60 genes.
The model assigns no subsystems; reactions are grouped by the KEGG pathway of their KEGG reaction, so a group may be only a fragment of its pathway. Arrows are two-way because the pipeline did not curate directions.

1. ATP:L-aspartate 4-phosphotransferase, EC 2.7.2.4
   ATP + L-aspartate(1-) <-> 4-phosphonato-L-aspartic acid(2-) + ADP  (intracellular)
   Genes: SPA0002 or SPA3944 or SPA4037 or MetaCyc_GH9O_1_MONOMER or MetaCyc_GH9O_5072_MONOMER or MetaCyc_GH9O_5187_MONOMER

2. L-Aspartate-4-semialdehyde:NADP+ oxidoreductase (phosphorylating), EC 1.2.1.11
   H(+) + 4-phosphonato-L-aspartic acid(2-) + NADPH <-> L-aspartate 4-semialdehyde + NADP(+) + phosphate  (intracellular)
   Genes: SPA3390 or MetaCyc_GH9O_4384_MONOMER

3. L-Homoserine:NAD+ oxidoreductase, EC 1.1.1.3
   H(+) + NADH(2-) + L-aspartate 4-semialdehyde <-> L-homoserine zwitterion + NAD(+)  (intracellular)
   Genes: SPA0002 or SPA3944

4. ATP:L-homoserine O-phosphotransferase, EC 2.7.1.39
   H(+) + O-phosphonato-L-homoserine(2-) + ADP <-> ATP + L-homoserine zwitterion  (intracellular)
   Genes: SPA0003 or MetaCyc_GH9O_2_MONOMER

5. L-homoserine:NADP+ oxidoreductase, EC 1.1.1.3
   H(+) + L-aspartate 4-semialdehyde + NADPH <-> L-homoserine zwitterion + NADP(+)  (intracellular)
   Genes: SPA0002 or SPA3944 or MetaCyc_GH9O_1_MONOMER or MetaCyc_GH9O_5072_MONOMER

6. D-Glycerate:NADP+ 2-oxidoreductase, EC 1.1.1.79, 1.1.1.81, 1.1.1.92
   H(+) + 3-hydroxypyruvate + NADPH <-> D-glycerate + NADP(+)  (intracellular)
   Genes: SPA1716

7. ATP:(R)-glycerate 3-phosphotransferase, EC 2.7.1.31
   H(+) + 3-phospho-D-glycerate + ADP <-> D-glycerate + ATP  (intracellular)
   Genes: SPA0377 or SPA2198 or SPA2824 or SPA3116 or MetaCyc_GH9O_3032_MONOMER

8. D-Glycerate:NAD+ 2-oxidoreductase, EC 1.1.1.26, 1.1.1.29, 1.1.1.79, 1.1.1.81
   H(+) + NADH(2-) + 3-hydroxypyruvate <-> D-glycerate + NAD(+)  (intracellular)
   Genes: SPA1716

9. ATP:(R)-glycerate 2-phosphotransferase, EC 2.7.1.165, 2.7.1.31
   H(+) + 2-phospho-D-glycerate + ADP <-> D-glycerate + ATP  (intracellular)
   Genes: MetaCyc_GH9O_4043_MONOMER

10. 3-Phospho-D-glycerate:NAD+ 2-oxidoreductase, EC 1.1.1.95
   H(+) + NADH(2-) + 3-phospho-hydroxypyruvate <-> 3-phospho-D-glycerate + NAD(+)  (intracellular)
   Genes: SPA2933 or MetaCyc_GH9O_3806_MONOMER

11. 2-Phospho-D-glycerate 2,3-phosphomutase, EC 5.4.2.1, 5.4.2.4
   3-phospho-D-glycerate <-> 2-phospho-D-glycerate  (intracellular)
   Genes: SPA1980 or SPA3556 or SPA4395 or MetaCyc_GH9O_2747_MONOMER or MetaCyc_GH9O_4590_MONOMER or MetaCyc_GH9O_5752_MONOMER

12. L-threonine:NAD+ oxidoreductase, EC 1.1.1.103
   2 H(+) + NADH(2-) + L-2-amino-3-oxobutanoate <-> L-threonine zwitterion + NAD(+)  (intracellular)
   Genes: SPA3560 or MetaCyc_GH9O_4594_MONOMER

13. dihydrolipoylprotein:NAD+ oxidoreductase, EC 1.8.1.4
   H(+) + NADH(2-) + lipoylprotein <-> dihydrolipoylprotein + NAD(+)  (intracellular)
   Genes: SPA0158

14. S-aminomethyldihydrolipoylprotein:(6S)-tetrahydrofolate aminomethyltransferase (ammonia-forming), EC 2.1.2.10
   NH4(+) + dihydrolipoylprotein + (6R)-5,10-methylenetetrahydrofolate <-> (6S)-5,6,7,8-tetrahydrofolate + S(8)-aminomethyldihydrolipoylprotein  (intracellular)
   Genes: SPA2923 or SPA0311

15. glycine:lipoylprotein oxidoreductase (decarboxylating and acceptor-aminomethylating), EC 1.4.4.2
   CO(2) + S(8)-aminomethyldihydrolipoylprotein <-> glycine + lipoylprotein  (intracellular)
   Genes: SPA2921

16. L-Allothreonine acetaldehyde-lyase, EC 4.1.2.48, 4.1.2.49, 4.1.2.5
   glycine + acetaldehyde <-> L-allothreonine zwitterion  (intracellular)
   Genes: SPA1865

17. 5,10-Methylenetetrahydrofolate:glycine hydroxymethyltransferase, EC 2.1.2.1
   (6R)-5,10-methylenetetrahydrofolate + H2O + glycine <-> L-serine + (6S)-5,6,7,8-tetrahydrofolate  (intracellular)
   Genes: SPA0311 or SPA2923 or MetaCyc_GH9O_373_MONOMER or MetaCyc_GH9O_2587_MONOMER

18. O-phospho-L-serine phosphohydrolase, EC 3.1.3.2, 3.1.3.26, 3.1.3.3, 3.1.3.8
   H2O + O-phospho-L-serine <-> L-serine + phosphate  (intracellular)
   Genes: SPA4388 or MetaCyc_GH9O_5745_MONOMER

19. L-serine ammonia-lyase, EC 4.2.1.13, 4.3.1.15, 4.3.1.17, 4.3.1.19
   NH4(+) + pyruvate <-> L-serine  (intracellular)
   Genes: SPA1047 or SPA2835 or SPA3109 or SPA3113 or SPA3744

20. CDP-diacylglycerol:L-serine 3-phosphatidyltransferase, EC 2.7.8.8
   H(+) + CMP + 3-sn-phosphatidyl-L-serine <-> a CDP-diacylglycerol + L-serine  (intracellular)
   Genes: SPA0265 or MetaCyc_GH9O_322_MONOMER

21. L-serine hydro-lyase [adding 1-C-(indol-3-yl)glycerol 3-phosphate; L-tryptophan and glyceraldehyde-3-phosphate-forming], EC 4.2.1.20
   H2O + D-glyceraldehyde 3-phosphate + L-tryptophan zwitterion <-> L-serine + (1S,2R)-1-C-(indol-3-yl)glycerol 3-phosphate(2-)  (intracellular)
   Genes: SPA1150 or SPA1151 or MetaCyc_GH9O_1516_MONOMER

22. L-Serine:glyoxylate aminotransferase, EC 2.6.1.45
   L-serine + glyoxylate <-> glycine + 3-hydroxypyruvate  (intracellular)
   Genes: SPA0311

23. L-threonine acetaldehyde-lyase (glycine-forming), EC 4.1.2.48, 4.1.2.5
   glycine + acetaldehyde <-> L-threonine zwitterion  (intracellular)
   Genes: SPA1865 or MetaCyc_GH9O_2587_MONOMER

24. L-threonine ammonia-lyase (2-oxobutanoate-forming), EC 4.3.1.19
   NH4(+) + 2-oxobutanoate <-> L-threonine zwitterion  (intracellular)
   Genes: SPA3113 or SPA3744 or MetaCyc_GH9O_4037_MONOMER or MetaCyc_GH9O_4840_MONOMER

25. O-phospho-L-homoserine phosphate-lyase (adding water;L-threonine-forming), EC 4.2.3.1, 4.2.99.2
   O-phosphonato-L-homoserine(2-) + H2O <-> L-threonine zwitterion + phosphate  (intracellular)
   Genes: SPA0004 or MetaCyc_GH9O_3_MONOMER

26. Acetyl-CoA:glycine C-acetyltransferase, EC 2.3.1.29, 2.3.1.37
   H(+) + CoA + L-2-amino-3-oxobutanoate <-> acetyl-CoA(4-) + glycine  (intracellular)
   Genes: SPA3561 or MetaCyc_GH9O_4595_MONOMER

27. L-serine hydro-lyase (adding homocysteine; L-cystathionine-forming), EC 4.2.1.22
   H2O + L-cystathionine dizwitterion <-> homocysteine zwitterion + L-serine  (intracellular)
   Genes: MetaCyc_GH9O_512_MONOMER or MetaCyc_GH9O_524_MONOMER

28. Trimethylaminoacetate:L-homosysteine S-methyltransferase, EC 2.1.1.5
   homocysteine zwitterion + betaine <-> N,N-dimethylglycine zwitterion + L-methionine zwitterion  (intracellular)
   Genes: SPA3806 or SPA4026

29. 3-Phosphoserine:2-oxoglutarate aminotransferase, EC 2.6.1.52
   2-oxoglutarate + O-phospho-L-serine <-> 3-phospho-hydroxypyruvate + L-glutamate  (intracellular)
   Genes: SPA1821 or MetaCyc_GH9O_2536_MONOMER

30. L-cystathionine cysteine-lyase (deaminating; 2-oxobutanoate-forming), EC 4.4.1.1
   H2O + L-cystathionine dizwitterion <-> NH4(+) + 2-oxobutanoate + L-cysteine zwitterion  (intracellular)
   Genes: MetaCyc_GH9O_524_MONOMER

31. D-serine ammonia-lyase, EC 4.3.1.18
   NH4(+) + pyruvate <-> D-serine zwitterion  (intracellular)
   Genes: SPA3653 or MetaCyc_GH9O_4720_MONOMER

32. aminoacetone:oxygen oxidoreductase(deaminating), EC 1.4.3.21, 1.4.3.4
   NH4(+) + hydrogen peroxide + methylglyoxal <-> ammonioacetone + H2O + dioxygen  (intracellular)